Oxidative phosphorylation in Homo sapiens
Subsystem of model_modified (SysBioChalmers/EnzymeConstrained_humanModels), a genome-scale metabolic model of Homo sapiens. It holds 10 reactions and 98 genes.

1. HMR_3975, EC 3.6.1.1
   H2O + PPi → H+ + 2 Pi  (endoplasmic reticulum)
   Genes: LHPP or PPA2 or PRUNE1 or PPA1
   Evidence: PMID 10542310, 16300924

2. HMR_3977, EC 3.6.1.1
   H2O + PPi → H+ + 2 Pi  (cytosol)
   Genes: LHPP or PPA2 or PRUNE1 or PPA1
   Evidence: PMID 10542310, 16300924

3. HMR_3979, EC 3.6.1.1
   H2O + PPi → H+ + 2 Pi  (peroxisome)
   Genes: LHPP or PPA2 or PRUNE1 or PPA1
   Evidence: PMID 10542310, 16300924

4. HMR_6911, EC 1.5.5.1
   FADH2 + ubiquinone ⇌ FAD + ubiquinol  (mitochondria)
   Genes: ETFB or ETFA or SDHC or ETFDH

5. HMR_6912, EC 3.6.1.1
   H2O + PPi → H+ + 2 Pi  (mitochondria)
   Genes: LHPP or PPA2 or PRUNE1 or PPA1
   Evidence: PMID 10542310, 16300924

6. HMR_6916, EC 3.6.1.3, 3.6.1.5, 3.6.3.1, 3.6.3.10, 3.6.3.14, 3.6.3.8, 3.6.3.9, 3.6.4.3, 3.6.4.4, 3.6.4.6, 3.6.4.12, 3.6.4.13
   ADP [mitochondria] + Pi [mitochondria] + 4 H+ [inner mitochondria] → ATP [mitochondria] + 4 H+ [mitochondria] + H2O [mitochondria]
   Genes: ATP5F1D or ATP5F1B or ATP5PB or ATPAF1 or ATP5F1E or DMAC2L or ATP5MC2 or ATP5F1A or ATP5MC3 or ATP5PF or ATP5MJ or ATP5MC1 or ATP5F1C or ATP5MG or ATP5PD or ATP5ME or ATPAF2 or ATP5MK or ATP5MF or ATP5PO or ATP5MGL
   Evidence: PMID 2687158

7. HMR_6921, EC 1.6.5.3
   5 H+ [mitochondria] + NADH [mitochondria] + ubiquinone [mitochondria] → NAD+ [mitochondria] + ubiquinol [mitochondria] + 4 H+ [inner mitochondria]
   Genes: NDUFAB1 or NDUFS1 or NDUFB4 or NDUFB2 or NDUFB7 or EARS2 or NDUFC1 or NDUFS8 or IK or NDUFS7 or NDUFB3 or NDUFA8 or NDUFA1 or NDUFA5 or NDUFA10 or NDUFA2 or NDUFB5 or NDUFA9 or NDUFB10 or NDUFS6 or NDUFB11 or NDUFB9 or NDUFC2 or NDUFS2 or NDUFV3 or NDUFS4 or NDUFB6 or NDUFB8 or ENSG00000167774 or NDUFV1 or NDUFS5 or NDUFA3 or NDUFA11 or NDUFV2 or NDUFB1 or NDUFA12 or NDUFA6 or COXFA4L2 or NDUFA13 or COXFA4 or NDUFS3
   Evidence: PMID 8443209

8. HMR_6914, EC 1.9.3.1
   4 ferrocytochrome C [mitochondria] + 8 H+ [mitochondria] + O2 [mitochondria] → 4 ferricytochrome C [mitochondria] + 2 H2O [mitochondria] + 4 H+ [inner mitochondria]
   Genes: COX15 or COX6A1 or COX7A2 or COX7A2L or COX6B1 or COX7C or COX4I2 or COX4I1 or COX7B or COX5B or COX17 or COX6A2 or COX6B2 or COX7A1 or COX6C or COX7B2 or COX8A or COX5A or COX8C
   Evidence: PMID 3030416

9. HMR_6918, EC 1.10.2.2
   2 ferricytochrome C [mitochondria] + 2 H+ [mitochondria] + ubiquinol [mitochondria] → 2 ferrocytochrome C [mitochondria] + ubiquinone [mitochondria] + 4 H+ [inner mitochondria]
   Genes: UQCRC1 or UQCR11 or UQCRC2 or UQCRB or UQCRQ or UQCRFS1 or UQCRH or CYC1 or UQCR10
   Evidence: PMID 459885

10. CYOOm3i
   4 ferrocytochrome C [mitochondria] + 7.92 H+ [mitochondria] + O2 [mitochondria] → 4 ferricytochrome C [mitochondria] + 1.96 H2O [mitochondria] + 0.02 O2- [mitochondria] + 4 H+ [inner mitochondria]
   Genes: COX6A1 or COX7A2 or COX7A2L or COX6B1 or COX7C or COX4I2 or COX4I1 or COX7B or COX5B or COX6A2 or COX6B2 or COX7A1 or COX6C or COX7B2 or COX8A or COX5A or COX8C

Genes: LHPP, PPA2, PRUNE1, PPA1, ETFB, ETFA, SDHC, ETFDH, COX15, COX6A1, COX7A2, COX7A2L, COX6B1, COX7C, COX4I2, COX4I1, COX7B, COX5B, COX17, COX6A2, COX6B2, COX7A1, COX6C, COX7B2, COX8A, COX5A, COX8C, ATP5F1D, ATP5F1B, ATP5PB, ATPAF1, ATP5F1E, DMAC2L, ATP5MC2, ATP5F1A, ATP5MC3, ATP5PF, ATP5MJ, ATP5MC1, ATP5F1C, ATP5MG, ATP5PD, ATP5ME, ATPAF2, ATP5MK, ATP5MF, ATP5PO, ATP5MGL, UQCRC1, UQCR11, UQCRC2, UQCRB, UQCRQ, UQCRFS1, UQCRH, CYC1, UQCR10, NDUFAB1, NDUFS1, NDUFB4, NDUFB2, NDUFB7, EARS2, NDUFC1, NDUFS8, IK, NDUFS7, NDUFB3, NDUFA8, NDUFA1, NDUFA5, NDUFA10, NDUFA2, NDUFB5, NDUFA9, NDUFB10, NDUFS6, NDUFB11, NDUFB9, NDUFC2, NDUFS2, NDUFV3, NDUFS4, NDUFB6, NDUFB8, ENSG00000167774, NDUFV1, NDUFS5, NDUFA3, NDUFA11, NDUFV2, NDUFB1, NDUFA12, NDUFA6, COXFA4L2, NDUFA13, COXFA4, NDUFS3